One subsystem of Path2Models BMID000000141010, a genome-scale metabolic model of Chlamydophila pneumoniae J138: 54 reactions and 44 genes.
The model assigns no subsystems; reactions are grouped by the KEGG pathway of their KEGG reaction, so a group may be only a fragment of its pathway. Arrows are two-way because the pipeline did not curate directions.

- pyruvate + ATP <-> H(+) + ADP + phosphoenolpyruvate in the intracellular. ATP:pyruvate 2-O-phosphotransferase (EC 2.7.1.40), encoded by CPj0097 or CPj0619 or MetaCyc_GH8N_100_MONOMER. KEGG R00200.
- H(+) + pyruvate + GTP <-> H(+) + GDP(2-) + phosphoenolpyruvate in the intracellular. GTP:pyruvate 2-O-phosphotransferase (EC 2.7.1.40), encoded by CPj0097 or CPj0619. KEGG R00430.
- thioredoxin + GDP(2-) <-> thioredoxin disulfide + H2O + dGDP in the intracellular. 2'-Deoxyguanosine 5'-diphosphate:oxidized-thioredoxin 2'-oxidoreductase (EC 1.17.4.1), encoded by CPj0984 or CPj0985. KEGG R02019.
- dGDP + ADP <-> ATP + dGMP(2-) in the intracellular. ATP:dGMP phosphotransferase (EC 2.7.4.12, 2.7.4.8), encoded by CPj0120. KEGG R02090.
- H2O + dGMP(2-) <-> 2'-deoxyguanosine + phosphate in the intracellular. 2'-Deoxyguanosine 5'-monophosphate phosphohydrolase (EC 3.1.3.2, 3.1.3.31, 3.1.3.5, 3.1.3.6, 3.6.1.11), encoded by CPj0262. KEGG R01968.
- H(+) + dGMP(2-) + ADP <-> ATP + 2'-deoxyguanosine in the intracellular. ATP:deoxyguanosine 5'-phosphotransferase (EC 2.7.1.113, 2.7.1.74), encoded by CPj0262. KEGG R01967.
- H2O + dGTP(3-) <-> H(+) + diphosphate(3-) + dGMP(2-) in the intracellular. 2'-Deoxyguanosine 5'-triphosphate diphosphohydrolase (EC 3.5.4.25, 3.6.1.-, 3.6.1.19, 3.6.1.23, 3.6.1.55, 3.6.1.56), encoded by CPj0775. KEGG R01855.
- ATP + A 3'-phosphopolynucleotide <-> diphosphate(3-) + A 3'-phosphopolynucleotide in the intracellular. ATP:polynucleotide adenylyltransferase (EC 2.7.7.19, 2.7.7.48, 2.7.7.6), encoded by CPj0081 or CPj0082 or CPj0626. KEGG R00435.
- A 3'-phosphopolynucleotide + phosphate <-> A 3'-phosphopolynucleotide + ADP in the intracellular. polyribonucleotide:phosphate adenylyltransferase (EC 2.7.7.8), encoded by CPj0999. KEGG R00437.
- A 3'-phosphopolynucleotide + phosphate <-> GDP(2-) + A 3'-phosphopolynucleotide in the intracellular. polyribonucleotide:phosphate guanylyltransferase (EC 2.7.7.8), encoded by CPj0999. KEGG R00439.
- A 3'-phosphopolynucleotide + GTP <-> diphosphate(3-) + A 3'-phosphopolynucleotide in the intracellular. GTP:RNA guanylyltransferase (DNA-directed) (EC 2.7.7.48, 2.7.7.6), encoded by CPj0081 or CPj0082 or CPj0626. KEGG R00441.
- diphosphate(3-) + DNA <-> dATP + DNA in the intracellular. Deoxyadenosine 5'-triphosphate:DNA deoxynucleotidyltransferase (DNA-directed) (EC 2.7.7.7), encoded by CPj0040 or CPj0272 or CPj0338 or CPj0383 or CPj0410 or CPj0612 or CPj0655 or CPj0666. KEGG R00375.
- ATP + dADP <-> dATP + ADP in the intracellular. ATP:dADP phosphotransferase (EC 2.7.4.6), encoded by CPj0619 or CPj0097 or MetaCyc_GH8N_635_MONOMER. KEGG R01137.
- pyruvate + dATP <-> H(+) + dADP + phosphoenolpyruvate in the intracellular. dATP:pyruvate 2-O-phosphotransferase (EC 2.7.1.40), encoded by CPj0097 or CPj0619. KEGG R01138.
- thioredoxin + ADP <-> thioredoxin disulfide + H2O + dADP in the intracellular. 2'-Deoxyadenosine 5'-diphosphate:oxidized-thioredoxin 2'-oxidoreductase (EC 1.17.4.1), encoded by CPj0984 or CPj0985 or MetaCyc_GH8N_1016_MONOMER or MetaCyc_GH8N_1017_MONOMER. KEGG R02017.
- dADP + ADP <-> ATP + dAMP in the intracellular. ATP:dAMP phosphotransferase (EC 2.7.4.11, 2.7.4.3), encoded by CPj0244. KEGG R01547.
- H2O + dAMP <-> 2'-deoxyadenosine + phosphate in the intracellular. 2'-Deoxyadenosine 5'-monophosphate phosphohydrolase (EC 3.1.3.5), encoded by CPj0262. KEGG R02088.
- H(+) + dAMP + ADP <-> ATP + 2'-deoxyadenosine in the intracellular. ATP:deoxyadenosine 5'-phosphotransferase (EC 2.7.1.74, 2.7.1.76), encoded by CPj0262. KEGG R02089.
- pyruvate + dGTP(3-) <-> H(+) + dGDP + phosphoenolpyruvate in the intracellular. dGTP:pyruvate 2-O-phosphotransferase (EC 2.7.1.40), encoded by CPj0097 or CPj0619. KEGG R01858.
- H(+) + ATP + dGDP <-> dGTP(3-) + ADP in the intracellular. ATP:dGDP phosphotransferase (EC 2.7.4.6), encoded by CPj0619 or CPj0097 or MetaCyc_GH8N_635_MONOMER. KEGG R01857.
- diphosphate(3-) + DNA <-> dGTP(3-) + DNA in the intracellular. Deoxyguanosine 5'-triphosphate:DNA deoxynucleotidyltransferase (DNA-directed) (EC 2.7.7.7), encoded by CPj0040 or CPj0272 or CPj0338 or CPj0383 or CPj0410 or CPj0612 or CPj0655 or CPj0666. KEGG R00376.
- 2 H(+) + diphosphate(3-) + GMP(3-) + AMP <-> NH4(+) + 5'-xanthylate(2-) + ATP in the intracellular. Xanthosine-5'-phosphate:ammonia ligase (AMP-forming) (EC 6.3.4.1, 6.3.5.2), encoded by CPj0171. KEGG R01230.
- H(+) + NADH(2-) + 5'-xanthylate(2-) <-> IMP(2-) + H2O + NAD(+) in the intracellular. IMP:NAD+ oxidoreductase (EC 1.1.1.205), encoded by CPj0172. KEGG R01130.
- inosine + phosphate <-> IMP(2-) + H2O in the intracellular. Inosine 5'-monophosphate phosphohydrolase (EC 3.1.3.1, 3.1.3.31, 3.1.3.5), encoded by CPj0262. KEGG R01126.
- H2O + ITP(3-) <-> H(+) + diphosphate(3-) + IMP(2-) in the intracellular. Inosine 5'-triphosphate pyrophosphohydrolase (EC 3.6.1.-, 3.6.1.19, 3.6.1.8), encoded by CPj0775. KEGG R00720.
- H(+) + IMP(2-) + L-aspartate(1-) + GTP <-> 2 H(+) + GDP(2-) + N(6)-(1,2-dicarboxylatoethyl)-AMP(4-) + phosphate in the intracellular. IMP:L-aspartate ligase (GDP-forming) (EC 6.3.4.4), no gene assigned. KEGG R01135.
- AMP + fumarate(2-) <-> N(6)-(1,2-dicarboxylatoethyl)-AMP(4-) in the intracellular. N6-(1,2-dicarboxyethyl)AMP AMP-lyase (fumarate-forming) (EC 4.3.2.2), no gene assigned. KEGG R01083.
- H(+) + GMP(3-) + ATP <-> GDP(2-) + ADP in the intracellular. ATP:GMP phosphotransferase (EC 2.7.4.8), encoded by CPj0120 or MetaCyc_GH8N_123_MONOMER. KEGG R00332.
- H(+) + GTP + ADP <-> ATP + GDP(2-) in the intracellular. ATP:GDP phosphotransferase (EC 2.7.4.6, 2.7.4.8), encoded by CPj0619 or CPj0097. KEGG R00330.
- H(+) + H2O + GTP <-> H(+) + GDP(2-) + phosphate in the intracellular. GTP phosphohydrolase (EC 3.6.1.15, 3.6.1.3, 3.6.1.5, 3.6.5.-, 3.6.5.1, 3.6.5.2, 3.6.5.3, 3.6.5.4, 3.6.5.5, 3.6.5.6, 3.6.5.n1), encoded by MetaCyc_GH8N_118_MONOMER or MetaCyc_GH8N_76_MONOMER or MetaCyc_GH8N_554_MONOMER. KEGG R00335.
- H(+) + guanosine 3',5'-bis(diphosphate) + H2O <-> diphosphate(3-) + GDP(2-) in the intracellular. guanosine-3',5'-bis(diphosphate) 3'-diphosphohydrolase (EC 3.1.7.2), no gene assigned. KEGG R00336.
- H2O + 5'-xanthylate(2-) + ATP + L-glutamine zwitterion <-> 2 H(+) + diphosphate(3-) + GMP(3-) + AMP + L-glutamate in the intracellular. Xanthosine-5'-phosphate:L-glutamine amido-ligase (AMP-forming) (EC 6.3.4.1, 6.3.5.2), encoded by CPj0171 or MetaCyc_GH8N_176_MONOMER. KEGG R01231.
- guanosine + phosphate <-> GMP(3-) + H2O in the intracellular. Guanosine 5'-monophosphate phosphohydrolase (EC 3.1.3.1, 3.1.3.2, 3.1.3.25, 3.1.3.31, 3.1.3.5, 3.1.3.6, 3.6.1.11), encoded by CPj0262. KEGG R01227.
- H2O + GTP <-> H(+) + diphosphate(3-) + GMP(3-) in the intracellular. GTP diphosphohydrolase (diphosphate-forming) (EC 3.5.4.25, 3.6.1.19, 3.6.1.55, 3.6.1.8, 3.6.1.9), encoded by CPj0775. KEGG R00426.
- guanine + 5-phosphoribosyl diphosphate <-> diphosphate(3-) + GMP(3-) in the intracellular. GMP:diphosphate 5-phospho-alpha-D-ribosyltransferase (EC 2.4.2.22, 2.4.2.7, 2.4.2.8), no gene assigned. KEGG R01229.
- H(+) + diphosphate(3-) + 5'-xanthylate(2-) <-> XTP(3-) + H2O in the intracellular. XTP pyrophosphohydrolase (EC 3.6.1.-, 3.6.1.19), encoded by CPj0775. KEGG R02720.
- dITP + H2O <-> H(+) + diphosphate(3-) + dIMP in the intracellular. 2'-Deoxyinosine-5'-triphosphate pyrophosphohydrolase (EC 3.6.1.-, 3.6.1.19), encoded by CPj0775. KEGG R03531.
- H(+) + ATP + sulfate <-> diphosphate(3-) + adenosine 5'-phosphosulfate in the intracellular. ATP:sulfate adenylyltransferase (EC 2.7.7.4), no gene assigned. KEGG R00529.
- H(+) + 3'-phosphoadenosine-5'-phosphosulfate + ADP <-> adenosine 5'-phosphosulfate + ATP in the intracellular. ATP:adenylylsulfate 3'-phosphotransferase (EC 2.7.1.25), encoded by CPj0920. KEGG R00509.
- adenine + 5-phosphoribosyl diphosphate <-> diphosphate(3-) + AMP in the intracellular. AMP:diphosphate phospho-D-ribosyltransferase (EC 2.4.2.7, 2.4.2.8), no gene assigned. KEGG R00190.
- H2O + 5'-xanthylate(2-) <-> xanthosine + phosphate in the intracellular. Xanthosine 5'-phosphate phosphohydrolase (EC 3.1.3.5), encoded by CPj0262. KEGG R02719.
- ATP + ADP <-> ATP + ADP in the intracellular. ATP:ADP phosphatransferase (EC 2.4.2.12, 2.7.4.6, 3.6.4.10), encoded by CPj0619 or CPj0097. KEGG R00124.
- AMP + ATP <-> 2 ADP in the intracellular. ATP:AMP phosphotransferase (EC 2.7.4.3), encoded by CPj0244 or MetaCyc_GH8N_251_MONOMER. KEGG R00127.
- H(+) + ATP + IDP <-> ITP(3-) + ADP in the intracellular. ATP:IDP phosphotransferase (EC 2.7.4.6), encoded by CPj0619. KEGG R00722.
- dIDP + ATP <-> dITP + ADP in the intracellular. ATP:dIDP phosphotransferase (EC 2.7.4.6), encoded by CPj0619. KEGG R03530.
- H2O + ATP <-> H(+) + ADP + phosphate in the intracellular. ATP phosphohydrolase (EC 3.6.3.6), encoded by CPj0086 or CPj0088 or CPj0089 or CPj0090 or CPj0091 or CPj0092 or MetaCyc_GH8N_798_MONOMER or MetaCyc_GH8N_109_MONOMER or MetaCyc_GH8N_350_MONOMER. KEGG R00086.
- H(+) + AMP + ADP <-> adenosine + ATP in the intracellular. ATP:adenosine 5'-phosphotransferase (EC 2.7.1.20, 2.7.1.74), encoded by CPj0262. KEGG R00185.
- adenosine + phosphate <-> AMP + H2O in the intracellular. Adenosine 5'-monophosphate phosphohydrolase (EC 3.1.3.1, 3.1.3.2, 3.1.3.31, 3.1.3.5, 3.1.3.6, 3.6.1.11, 3.6.1.5, 3.6.1.9), encoded by CPj0262. KEGG R00183.
- adenosine + phosphate <-> adenine + alpha-D-ribose 1-phosphate(2-) in the intracellular. Adenosine:phosphate alpha-D-ribosyltransferase (EC 2.4.2.1, 2.4.2.28), no gene assigned. KEGG R01561.
- adenine + D-ribose 5-phosphate <-> AMP + H2O in the intracellular. AMP phosphoribohydrolase (EC 3.2.2.4), encoded by CPj0894 or MetaCyc_GH8N_926_MONOMER. KEGG R00182.
- guanine + alpha-D-ribose 1-phosphate(2-) <-> guanosine + phosphate in the intracellular. guanosine:phosphate alpha-D-ribosyltransferase (EC 2.4.2.1, 2.4.2.15), no gene assigned. KEGG R02147.
- H(+) + N(2)-formyl-N(1)-(5-phospho-D-ribosyl)glycinamide(2-) + (6S)-5,6,7,8-tetrahydrofolate <-> 10-formyltetrahydrofolate(2-) + N(1)-(5-phospho-D-ribosyl)glycinamide(1-) in the intracellular. 10-Formyltetrahydrofolate:5'-phosphoribosylglycinamide formyltransferase (EC 2.1.2.2), no gene assigned. KEGG R04325.
- 2 H(+) + guanosine 3',5'-bis(diphosphate) + phosphate <-> H(+) + guanosine 3'-diphosphate 5'-triphosphate + H2O in the intracellular. guanosine 3'-diphosphate 5'-triphosphate 5'-phosphohydrolase (EC 3.6.1.11, 3.6.1.40), no gene assigned. KEGG R03409.
- H(+) + AMP + guanosine 3'-diphosphate 5'-triphosphate <-> ATP + GTP in the intracellular. ATP:GTP 3'-diphosphotransferase (EC 2.7.6.5), no gene assigned. KEGG R00429.

Genes: CPj0097, CPj0619, MetaCyc_GH8N_100_MONOMER, CPj0984, CPj0985, CPj0999, CPj0081, CPj0082, CPj0626, CPj0040, CPj0272, CPj0338, CPj0383, CPj0410, CPj0612, CPj0655, CPj0666, MetaCyc_GH8N_635_MONOMER, MetaCyc_GH8N_1016_MONOMER, MetaCyc_GH8N_1017_MONOMER, CPj0244, MetaCyc_GH8N_251_MONOMER, CPj0262, CPj0894, MetaCyc_GH8N_926_MONOMER, CPj0172, CPj0171, MetaCyc_GH8N_176_MONOMER, CPj0120, MetaCyc_GH8N_123_MONOMER, CPj0775, CPj0086, CPj0088, CPj0089, CPj0090, CPj0091, CPj0092, MetaCyc_GH8N_798_MONOMER, MetaCyc_GH8N_109_MONOMER, MetaCyc_GH8N_350_MONOMER, CPj0920, MetaCyc_GH8N_118_MONOMER, MetaCyc_GH8N_76_MONOMER, MetaCyc_GH8N_554_MONOMER

Subsystem: Purine metabolism